# Photosynthesis - antenna proteins - Synechococcus sp. CC9605
KEGG pathway syd00196
Organism: Synechococcus sp. CC9605 (Prokaryotes > Bacteria > Cyanobacteriota > Synechococcus)
Derived from the reference map by orthology, which does not show that the pathway is active here.
Class: Metabolism > Energy metabolism

The chlorophyll-binding subunits of photosystems I and II are internal antenna light-harvesting proteins of oxygenic photosynthesis. The antenna proteins that exist in phycobilisomes in cyanobacteria and light-harvesting chlorophyll protein complexes in green plants act as peripheral antenna systems, enabling more efficient absorption of light energy.

Genes
- Syncc9605_2197: allophycocyanin alpha chain [K02092]
- Syncc9605_2198: allophycocyanin, beta subunit [K02093]
- Syncc9605_2199: linker polypeptide, allophycocyanin-associated [K02094]
- Syncc9605_1341: allophycocyanin alpha-B chain [K02095]
- Syncc9605_2196: anchor polypeptide LCM [K02096]
- Syncc9605_1206: phycobilisome core component-allophycocyanin beta-18 subunit [K02097]
- Syncc9605_0420: phycocyanin, alpha subunit [K02284]
- Syncc9605_0421: phycocyanin, beta subunit [K02285]
- Syncc9605_1534: possible phycobilisome linker polypeptide [K02286]
- Syncc9605_0418: PBS lyase HEAT-like repeat [K20713; EC 4.4.1.33]
- Syncc9605_2287: phycobilisome rod-core linker polypeptide cpcG (L-RC 28.5) [K02290]
- Syncc9605_0446: possible phycobilisome rod-core linker polypeptide (L-RC 28.5) [K02290]
- Syncc9605_2579: possible phycobilisome rod-core linker polypeptide (L-RC 28.5) [K02290]
- Syncc9605_0434: C-phycoerythrin class II alpha chain [K05376]
- Syncc9605_0427: C-phycoerythrin class I alpha chain [K05376]
- Syncc9605_0435: C-phycoerythrin class II beta chain [K05377]
- Syncc9605_0426: C-phycoerythrin class I beta chain [K05377]
- Syncc9605_0444: phycobilisome linker polypeptide [K05378]
- Syncc9605_0433: C-phycoerythrin class II gamma chain, linker polypeptide [K05378]
- Syncc9605_0443: phycobilisome linker polypeptide [K05379]
- Syncc9605_0442: possible phycobilisome linker polypeptide [K05380]
- Syncc9605_0439: CpeR-like, phycoerythrin linker-proteins region [K05381]
- Syncc9605_0441: conserved hypothetical protein CpeS [K05382]
- Syncc9605_0440: CpeT-like [K05383]
- Syncc9605_0432: PBS lyase HEAT-like repeat [K05384]
- Syncc9605_0429: putative bilin biosynthesis protein (CpeY) [K05385]
- Syncc9605_0436: PBS lyase HEAT-like repeat [K05385]
- Syncc9605_0430: putative bilin biosynthesis protein cpeZ [K05386]

Related pathways
- Photosynthesis
